One subsystem of GCF_022693475.1 (pascalaldo/bigg_models_data), a genome-scale metabolic model of an organism or community that the file does not name: 5 reactions and 5 genes.
The model file names no subsystems; reactions are grouped by the subsystem or pathway that their identifiers have in BiGG, VMH, KEGG or MetaCyc, so a group may be only a fragment of its pathway.

- Chorismate + Ammonium => Anthranilate + H2O + H+ + Pyruvate in the cytosol. Anthranilate synthase 2 (EC 4.1.3.27), encoded by CLOINNGCF_022693475_14240 and CLOINNGCF_022693475_14245.
- L-Arogenate + Nicotinamide adenine dinucleotide => CO2 + H+ + Nicotinamide adenine dinucleotide - reduced + L-Tyrosine in the cytosol. ARNO, encoded by CLOINNGCF_022693475_03885.
- L-Arogenate => CO2 + H2O + L-Phenylalanine in the cytosol. L-Arogenate hydro-lyase (EC 4.2.1.51, 4.2.1.91), encoded by CLOINNGCF_022693475_03910.
- 3-(4-Hydroxyphenyl)pyruvate + H+ <=> 4-Hydroxyphenylacetaldehyde + CO2 in the cytosol. C4HP, no gene assigned.
- 4-Hydroxyphenylacetate + H+ => CO2 + 4-methylphenol in the cytosol. HPH4CL, encoded by CLOINNGCF_022693475_08405.

Genes: CLOINNGCF_022693475_14240, CLOINNGCF_022693475_14245, CLOINNGCF_022693475_03885, CLOINNGCF_022693475_03910, CLOINNGCF_022693475_08405

Subsystem: Phenylalanine, tyrosine and tryptophan biosynthesis